BL (cumbof/muODE): Entner-Doudoroff pathway III (semi-phosphorylative)
Organism: an organism or community that the file does not name
12 reactions and 4 genes.

1. 2-phospho-D-glycerate hydro-lyase (phosphoenolpyruvate-forming) (rxn00459_c0), EC 4.2.1.11
   2-Phospho-D-glycerate <=> H2O + Phosphoenolpyruvate  (cytosol)
   Genes: CP001095_1_1897

2. ATP:pyruvate 2-O-phosphotransferase (rxn00148_c0), EC 2.7.1.40
   H+ + ADP + Phosphoenolpyruvate => Pyruvate + ATP  (cytosol)
   Genes: CP001095_1_1797

3. GTP:pyruvate 2-O-phosphotransferase (rxn00304_c0), EC 2.7.1.40
   H+ + Phosphoenolpyruvate + GDP => Pyruvate + GTP  (cytosol)
   Genes: CP001095_1_1797

4. CTP:pyruvate 2-O-phosphotransferase (rxn00411_c0), EC 2.7.1.40
   H+ + Phosphoenolpyruvate + CDP => Pyruvate + CTP  (cytosol)
   Genes: CP001095_1_1797

5. UTP:pyruvate 2-O-phosphotransferase (rxn00460_c0), EC 2.7.1.40
   H+ + UDP + Phosphoenolpyruvate => Pyruvate + UTP  (cytosol)
   Genes: CP001095_1_1797

6. ITP:pyruvate 2-O-phosphotransferase (rxn00517_c0), EC 2.7.1.40
   H+ + Phosphoenolpyruvate + IDP => Pyruvate + ITP  (cytosol)
   Genes: CP001095_1_1797

7. dATP:pyruvate 2-O-phosphotransferase (rxn00840_c0), EC 2.7.1.40
   H+ + Phosphoenolpyruvate + dADP => Pyruvate + dATP  (cytosol)
   Genes: CP001095_1_1797

8. dGTP:pyruvate 2-O-phosphotransferase (rxn01354_c0), EC 2.7.1.40
   H+ + Phosphoenolpyruvate + dGDP => Pyruvate + dGTP  (cytosol)
   Genes: CP001095_1_1797

9. NTP:pyruvate O2-phosphotransferase (rxn01667_c0), EC 2.7.1.40
   H+ + Phosphoenolpyruvate + NDP => Pyruvate + NTP  (cytosol)
   Genes: CP001095_1_1797

10. 2-Phospho-D-glycerate 2,3-phosphomutase (rxn01106_c0), EC 5.4.2.11
   2-Phospho-D-glycerate <=> 3-Phosphoglycerate  (cytosol)
   Genes: CP001095_1_2212

11. D-gluconate hydro-lyase (2-dehydro-3-deoxy-D-gluconate-forming) (rxn01121_c0), EC 4.2.1.140, 4.2.1.39
   GLCN => H2O + 2-keto-3-deoxygluconate  (cytosol)
   Genes: CP001095_1_667

12. 3-Phospho-D-erythronate hydro-lyase (rxn02936_c0), EC 4.2.1.11
   3-Phospho-D-erythronate <=> H2O + Phosphoenol-4-deoxy-3-tetrulosonate  (cytosol)
   Genes: CP001095_1_1897